Latilactobacillus_curvatus_ELA214117_testmultiplegenomes (TheMEMOLab/SalmonMicrobialGenomeAtlas_SMGA): Pyrimidine synthesis
Organism: Latilactobacillus curvatus
21 reactions and 10 genes.

1. Carbamoyl-Phosphate Synthase (Glutamine-Hydrolysing), EC 6.3.5.5
   2 ATP + L-glutamine + H2O + Bicarbonate => 2 ADP + Carbamoyl phosphate + L-glutamate + 2 H+ + phosphate  (cytosol)
   Genes: Latilactobacillus_curvatus_ELA214117__testmultiplegenomes.RAST.CDS.750 and Latilactobacillus_curvatus_ELA214117__testmultiplegenomes.RAST.CDS.751

2. aspartate carbamoyltransferase, EC 2.1.3.2
   L-aspartate + Carbamoyl phosphate => N-Carbamoyl-L-aspartate + H+ + phosphate  (cytosol)
   Genes: Latilactobacillus_curvatus_ELA214117__testmultiplegenomes.RAST.CDS.753

3. Dihydroorotase, EC 3.5.2.3
   (S)-dihydroorotate + H2O <=> N-Carbamoyl-L-aspartate + H+  (cytosol)
   Genes: Latilactobacillus_curvatus_ELA214117__testmultiplegenomes.RAST.CDS.752

4. CTP Synthase (Glutamine), EC 6.3.4.2
   ATP + L-glutamine + H2O + UTP => ADP + CTP + L-glutamate + 2 H+ + phosphate  (cytosol)
   Genes: Latilactobacillus_curvatus_ELA214117__testmultiplegenomes.RAST.CDS.1644

5. dihydoorotic acid dehydrogenase NAD
   (S)-dihydroorotate + NAD+ <=> H+ + NADH + Orotate  (cytosol)
   Genes: Latilactobacillus_curvatus_ELA214117__testmultiplegenomes.RAST.CDS.749 or Latilactobacillus_curvatus_ELA214117__testmultiplegenomes.RAST.CDS.748

6. Orotidine-5-phosphate pyrophosphate phosphoribosyltransferase
   Orotate + 5-Phospho-alpha-D-ribose 1-diphosphate => Orotidine 5-phosphate + Diphosphate  (cytosol)
   Genes: Latilactobacillus_curvatus_ELA214117__testmultiplegenomes.RAST.CDS.746

7. Orotidine-5-Phosphate Decarboxylase, EC 4.1.1.23
   H+ + Orotidine 5-phosphate => CO2 + UMP  (cytosol)
   Genes: Latilactobacillus_curvatus_ELA214117__testmultiplegenomes.RAST.CDS.747

8. Uridine Kinase (ATP:Uridine), EC 2.7.1.213, 2.7.1.48
   ATP + Uridine => ADP + H+ + UMP  (cytosol)
   Genes: Latilactobacillus_curvatus_ELA214117__testmultiplegenomes.RAST.CDS.489

9. cytidine kinase (dCTP:Cytidine)
   Cytidine + dCTP => CMP + dCDP + H+  (cytosol)
   Genes: Latilactobacillus_curvatus_ELA214117__testmultiplegenomes.RAST.CDS.489

10. cytidine kinase (dUTP:Cytidine)
   Cytidine + dUTP => CMP + dUDP + H+  (cytosol)
   Genes: Latilactobacillus_curvatus_ELA214117__testmultiplegenomes.RAST.CDS.489

11. cytidine kinase (dATP:Cytidine)
   Cytidine + dATP => CMP + dADP + H+  (cytosol)
   Genes: Latilactobacillus_curvatus_ELA214117__testmultiplegenomes.RAST.CDS.489

12. cytidine kinase (dGTP:Cytidine)
   Cytidine + dGTP => CMP + dGDP + H+  (cytosol)
   Genes: Latilactobacillus_curvatus_ELA214117__testmultiplegenomes.RAST.CDS.489

13. cytidine kinase (dTTP:Cytidine)
   Cytidine + dTTP => CMP + dTDP + H+  (cytosol)
   Genes: Latilactobacillus_curvatus_ELA214117__testmultiplegenomes.RAST.CDS.489

14. uridine kinase (GTP:Uridine), EC 2.7.1.48
   GTP + Uridine => GDP + H+ + UMP  (cytosol)
   Genes: Latilactobacillus_curvatus_ELA214117__testmultiplegenomes.RAST.CDS.489

15. uridine kinase (ITP:Uridine), EC 2.7.1.48
   ITP(3-) + Uridine => H+ + IDP(3-) + UMP  (cytosol)
   Genes: Latilactobacillus_curvatus_ELA214117__testmultiplegenomes.RAST.CDS.489

16. uridine kinase (UTP:Uridine)
   Uridine + UTP => H+ + UDP + UMP  (cytosol)
   Genes: Latilactobacillus_curvatus_ELA214117__testmultiplegenomes.RAST.CDS.489

17. uridine kinase (dCTP:Uridine)
   dCTP + Uridine => dCDP + H+ + UMP  (cytosol)
   Genes: Latilactobacillus_curvatus_ELA214117__testmultiplegenomes.RAST.CDS.489

18. uridine kinase (dUTP:Uridine)
   dUTP + Uridine => dUDP + H+ + UMP  (cytosol)
   Genes: Latilactobacillus_curvatus_ELA214117__testmultiplegenomes.RAST.CDS.489

19. uridine kinase (dATP:Uridine)
   dATP + Uridine => dADP + H+ + UMP  (cytosol)
   Genes: Latilactobacillus_curvatus_ELA214117__testmultiplegenomes.RAST.CDS.489

20. uridine kinase (dGTP:Uridine)
   dGTP + Uridine => dGDP + H+ + UMP  (cytosol)
   Genes: Latilactobacillus_curvatus_ELA214117__testmultiplegenomes.RAST.CDS.489

21. uridine kinase (dTTP:Uridine)
   dTTP + Uridine => dTDP + H+ + UMP  (cytosol)
   Genes: Latilactobacillus_curvatus_ELA214117__testmultiplegenomes.RAST.CDS.489